One subsystem of Ostreococcus_'lucimarinus'_SEED_model (dengxiao01/model_contorl), a genome-scale metabolic model of Ostreococcus sp. 'lucimarinus': 9 reactions and 1 gene.
The model file names no subsystems; reactions are grouped by the subsystem or pathway that their identifiers have in BiGG, VMH, KEGG or MetaCyc, so a group may be only a fragment of its pathway.

- 2-Oxoglutarate + L-Isoleucine ⇌ L-Glutamate + 3MOP in the cytosol_0. Isoleucine transaminase (EC 2.6.1.42), encoded by 31397.
- 2-Oxoglutarate + L-Leucine ⇌ L-Glutamate + 4MOP in the cytosol_0. branched chain amino acid transaminase (EC 2.6.1.42, 2.6.1.6, 2.6.1.67), encoded by 31397.
- 2-Oxoglutarate + L-Valine ⇌ L-Glutamate + 3-Methyl-2-oxobutanoate in the cytosol_0. Valine transaminase (EC 2.6.1.42, 2.6.1.6), encoded by 31397.
- 2-Oxoglutarate + L-Isoleucine ⇌ L-Glutamate + 3MOP in the stroma_0. Isoleucine transaminase d0 (EC 2.6.1.42), encoded by 31397.
- 2-Oxoglutarate + L-Leucine ⇌ L-Glutamate + 4MOP in the stroma_0. branched chain amino acid transaminase d0 (EC 2.6.1.42, 2.6.1.6, 2.6.1.67), encoded by 31397.
- 2-Oxoglutarate + L-Valine ⇌ L-Glutamate + 3-Methyl-2-oxobutanoate in the stroma_0. Valine transaminase d0 (EC 2.6.1.42, 2.6.1.6), encoded by 31397.
- 2-Oxoglutarate + L-Isoleucine ⇌ L-Glutamate + 3MOP in the mitochondria_0. Isoleucine transaminase m0 (EC 2.6.1.42), encoded by 31397.
- 2-Oxoglutarate + L-Leucine ⇌ L-Glutamate + 4MOP in the mitochondria_0. branched chain amino acid transaminase m0 (EC 2.6.1.42, 2.6.1.6, 2.6.1.67), encoded by 31397.
- 2-Oxoglutarate + L-Valine ⇌ L-Glutamate + 3-Methyl-2-oxobutanoate in the mitochondria_0. Valine transaminase m0 (EC 2.6.1.42, 2.6.1.6), encoded by 31397.

Subsystem: Valine, leucine and isoleucine degradation